28445.10 (emmamglass/ProbioticsAndWomensHealth), a genome-scale metabolic model of Mycobacterium intermedium: subsystems with one or two reactions
The model file names no subsystems; reactions are grouped by the subsystem or pathway that their identifiers have in BiGG, VMH, KEGG or MetaCyc, so a group may be only a fragment of its pathway.
Identifiers like meso:BSQ44_02715 are KEGG genes, often of other species, which seem to stand in for this genome's matching genes.

Ether lipid metabolism
- H2O + Plasmenylethanolamine <=> H+ + Aminoethanol + 2-Acyl-1-(1-alkenyl)-sn-glycero-3-phosphate in the cytosol. R07385 (EC 3.1.4.4), encoded by meso:BSQ44_02715 or ghl:GM160_00320.

Ethylbenzene degradation
- Benzoyl acetyl-CoA + CoA <=> Acetyl-CoA + Benzoyl-CoA in the cytosol. R05506 (EC 2.3.1.-, 2.3.1.16), encoded by mgi:Mflv_2025 or mshg:MSG_01227 or mkn:MKAN_10280 or mia:OCU_11800 or mfj:MFLOJ_23590 or mkn:MKAN_09965.

gallate degradation II
- Gallate + O2 => 2-Pyrone-4,6-dicarboxylate + H2O + H+ in the cytosol. Gallate:oxygen 3,4-oxidoreductase (decyclizing) (EC 1.13.11.3), encoded by mkn:MKAN_25805 or mkn:MKAN_25810.

unsaturated, even numbered fatty acid beta-oxidation
- 3-Hydroxybutanoyl-CoA <=> H2O + Crotonyl-CoA in the cytosol. Atech2 (EC 4.2.1.119, 4.2.1.17, 4.2.1.55), encoded by dex:HWD60_13890 or cvi:CV_2485 or mtu:Rv3039c or mtu:Rv2831 or mpa:MAP_0683 or mfj:MFLOJ_27980 or mav:MAV_1195 or mxe:MYXE_40140 or sdf:ACG33_12435 or myo:OEM_14500 or mkn:MKAN_19490 or mfj:MFLOJ_04870 or mhad:B586_14410 or mcht:MCHIJ_42380 or mul:MUL_0713 or mnv:MNVI_41780 or mav:MAV_3307 or mkn:MKAN_09340 or pmad:BAY61_11025 or mli:MULP_04610 or mrh:MycrhN_6191 or mdu:MDUV_28980 or mfj:MFLOJ_40860 or mpa:MAP_1486c or mye:AB431_14425 or mdu:MDUV_29230 or mfj:MFLOJ_18490 or mhas:MHAS_00736 or mmv:MYCMA_0431 or msa:Mycsm_00967 or mkn:MKAN_11570 or mid:MIP_01012 or mkn:MKAN_07455 or mhad:B586_06350 or mshg:MSG_02533 or mthn:4412656_03738 or mkn:MKAN_13990 or stri:C7M71_000520 or mthn:4412656_03735 or mkn:MKAN_16625 or mkn:MKAN_16660 or mhad:B586_03625 or mnv:MNVI_45510.

molybdenum cofactor biosynthesis
- Molybdopterin + ATP <=> 5'-O-{[({[(5aR,8R,9aR)-2-amino-4-oxo-6-sulfanyl-7-sulfido-3,5,5a,8,9a,10-hexahydro-4H-pyrano[3,2-g]pteridin-8-yl]methoxy}phosphinato)oxy]phosphinato}adenosine + PPi in the cytosol. ATP:molybdopterin adenylyltransferase (EC 2.7.7.75), encoded by rpne:NCTC8284_03738 or cfm:BJL90_13390.
- Molybdate + H+ + 5'-O-{[({[(5aR,8R,9aR)-2-amino-4-oxo-6-sulfanyl-7-sulfido-3,5,5a,8,9a,10-hexahydro-4H-pyrano[3,2-g]pteridin-8-yl]methoxy}phosphinato)oxy]phosphinato}adenosine <=> Mo-molybdopterin + H2O + AMP in the cytosol. Adenylyl-Molybdopterin:Molybdate Molybdate Transferase (Amp-Forming) (EC 2.10.1.1), encoded by lxl:KDY119_02433 or stha:NCTC11429_03977 or mcz:BN45_10481 or iva:Isova_2221 or nfa:NFA_45430 or aai:AARI_04680 or mtx:M943_05215.

Biosynthesis of siderophore group nonribosomal peptides
- 2,3-Dihydroxy-2,3-dihydrobenzoate + NAD => 2,3-Dihydroxybenzoate + NADH + H+ in the cytosol. (2S,3S)-2,3-dihydro-2,3-dihydroxybenzoate:NAD+ oxidoreductase (EC 1.3.1.28), encoded by rrt:4535765_00740 or pmos:O165_009590.
- Isochorismate => Pyruvate + SALC in the cytosol. Isochorismate Pyruvate-Lyase (Salicylate-Forming) (EC 4.2.99.21), encoded by mtue:J114_12775 or amr:AM1_2333.

cyanate degradation
- H+ + H2CO3 <=> H2O + CO2 in the cytosol. Carbonic acid hydro-lyase (EC 4.2.1.1), encoded by mrm:A7982_13556 or sur:STAUR_2177 or mmi:MMAR_1266 or mfj:MFLOJ_40390 or mul:MUL_3998.

Dioxin degradation
- NADH + O2 + 2 H+ + SALC => Catechol + H2O + NAD + CO2 in the cytosol. Salicylate Nadh Oxygen Oxidoreductase 1 Hydroxylating Decarboxylating (EC 1.14.13.1), encoded by spot:G6548_09155 or nao:Y958_29005 or sge:DWG14_07166.

pyruvate fermentation to acetate and lactate I
- NAD + CoA + Pyruvate <=> NADH + CO2 + Acetyl-CoA in the cytosol. Pyruvate Dehydrogenase (EC 1.2.1.-, 1.2.1.M10, 1.2.4.1), encoded by swi:Swit_0839 or pleo:OHA_2_00076 or mkn:MKAN_04200 or mkn:MKAN_04190 or roa:Pd630_LPD07579 or pdr:H681_13020 or cox:E0W60_31765 or mesm:EJ066_06515 or kbs:EPA93_39055 or smd:Smed_3037 or aey:CDG81_08295 or dor:Desor_4331 or atm:ANT_00050 or sace:GIY23_15780 or mmae:MMARE11_34020 or tbh:Tbon_07710 or mkn:MKAN_03325 or mab:MAB_0896c or msa:Mycsm_03597 or rha:RHA1_ro03321 or mshg:MSG_00681 or dfg:B0537_02915.

lactose degradation II
- 3-Ketolactose + H2O <=> 3-Keto-beta-D-galactose + beta-D-Glucose in the cytosol. 3-Ketolactose Hydrolase (EC 3.2.1.23), encoded by para:BTO02_30470 or nao:Y958_30200.

Bisphenol degradation
- 4'-Hydroxyacetophenone + NADPH + O2 => 4-Hydroxyphenylacetate + H2O + NADP in the cytosol. 4-Hydroxyacetophenone Monooxygenase (EC 1.14.13.84), encoded by mmi:MMAR_2622 or mmc:Mmcs_0310 or mkn:MKAN_00815 or sphb:EP837_01273.
- Resacetophenone + O2 => Formate + 2 H+ + 4-Hydroxybenzoate in the cytosol. 2,4'-dihydroxyacetophenone oxidoreductase (C-C-bond-cleaving) (EC 1.13.11.41), encoded by mkn:MKAN_22870.

beta-alanine biosynthesis II
- ATP + CoA + Propionate => PPi + AMP + H+ + Propionyl-CoA in the cytosol. Propionate--Coa Ligase (EC 6.2.1.1, 6.2.1.17), encoded by mkn:MKAN_12780 or mkn:MKAN_04185 or lok:Loa_02491 or mgi:Mflv_4983.

superpathway of cytosolic glycolysis (plants), pyruvate dehydrogenase and TCA cycle
- NAD + CoA + 2-Oxoglutarate <=> NADH + CO2 + Succinyl-CoA in the cytosol. 2-Oxoglutarate dehydrogenase complex (EC 1.2.1.M9, 1.2.4.2, 1.8.1.4), encoded by sfu:Sfum_3548 or pdr:H681_13020 or bsd:BLASA_3982 or cox:E0W60_31765 or mesm:EJ066_06515 or aey:CDG81_08295 or mmal:CKJ54_09975 or atm:ANT_00050 or sace:GIY23_15780 or msa:Mycsm_03597 or mshg:MSG_00681 or dfg:B0537_02915.

Clavulanic acid biosynthesis
- Clavulanate-9-aldehyde + NADPH + H+ <=> Clavulanate + NADP in the cytosol. clavulanate:NADP+ oxidoreductase, encoded by sclf:BB341_07840 or svi:Svir_33490.

Caffeine metabolism
- Caffeine + O2 + 2 H+ => 1,3,7-Trimethyluric acid + H2O in the cytosol. R07980_c (EC 1.17.5.-, 1.17.5.2), encoded by ag:ADH15879.

superpathway of seleno-compound metabolism
- Selenide + O-Acetyl-L-serine <=> Selenocysteine + Acetate in the cytosol. O3-Acetyl-L-serine acetate-lyase (adding hydrogen sulfide) (EC 2.5.1.47), encoded by nfa:PNF1_240 or pfla:Pflav_073950 or mhad:B586_09395 or mkn:MKAN_12885.

Butirosin and neomycin biosynthesis
- NAD + FMNH2 <=> NADH + FMN + H+ in the cytosol. FMNH2:NAD+ oxidoreductase (EC 1.5.1.-, 1.5.1.29, 1.5.1.39), encoded by ldb:Ldb2060 or buq:AC233_26780 or srw:TUE45_01562 or erz:ER308_20105.
- NADPH + FMN + H+ <=> NADP + FMNH2 in the cytosol. FMN reductase (EC 1.5.1.-, 1.5.1.29, 1.5.1.38), encoded by erz:ER308_20105.

Aminoacyl-tRNA biosynthesis
- Glu-tRNA(Gln) + H2O + ATP + L-Glutamine <=> Gln-tRNA(Gln) + ADP + Phosphate + L-Glutamate + H+ in the cytosol. Glu-Trna(Gln):L-Glutamine Amido-Ligase(Adp-Forming) (EC 6.3.5.7), encoded by mcz:BN45_51438 or mcx:BN42_41019 or mhad:B586_15725.
- Asn-tRNA(Asn) + ADP + Phosphate + L-Glutamate + 2 H+ <=> Asp-tRNA(Asn) + H2O + ATP + L-Glutamine in the cytosol. Asp-tRNA(Asn):L-glutamine amido-ligase (ADP-forming) (EC 6.3.5.6), encoded by mcz:BN45_51438 or mcx:BN42_41019 or mhad:B586_15725.

N-Glycan biosynthesis
- H+ + GDP-mannose + Dolichyl phosphate <=> Dolichyl phosphate D-mannose + GDP in the cytosol. GDPmannose:dolichyl-phosphate O-beta-D-mannosyltransferase (EC 2.4.1.83), encoded by mkn:MKAN_01755 or mba:Mbar_A1132 or oai:OLEAN_C32750 or pyw:PYWP30_00685 or sti:Sthe_2625 or mbu:Mbur_1615.

Phosphonate and phosphinate metabolism
- Demethylphosphinothricin + Acetyl-CoA <=> CoA + H+ + N-Adpt in the cytosol. acetyl-CoA:demethylphosphinothricin N-acetyltransferase (EC 2.3.1.-, 2.3.1.183), encoded by ag:CAA35093.
- N-Adpt + H2O + 3 ATP + 2 L-Alanine <=> N-Acetyldemethylphosphinothricin tripeptide + 3 PPi + 3 AMP + 6 H+ in the cytosol. N-acetyldemethylphosphinothricin:L-alanine:L-alanine ligase(AMP-forming), encoded by ag:CAJ14039.

bile acid 7alpha-dehydroxylation
- 7alpha,12alpha-Dihydroxy-3-oxochol-4-enoate => 12alpha-Hydroxy-3-oxochola-4,6-dienoate + H2O in the cytosol. 7alpha,12alpha-dihydroxy-3-oxochol-4-enoate hydro-lyase (EC 4.2.1.106), encoded by ag:AAC45413.

Puromycin biosynthesis
- N6,N6,O-Trimethylpuromycin-5'-phosphate + Acetyl-CoA => N-Acetyl-N6,N6,O-tridemethylpuromycin-5'-phosphate + CoA + H+ in the cytosol. rxn03942 (EC 2.3.-.-), encoded by ag:AAA64928.
- N-Acetylpuromycin + H2O <=> Puromycin + Acetate in the cytosol. R05677, encoded by ag:CAA63158.

patulin biosynthesis
- NADPH + Acetyl-CoA + 3 H+ + 3 Malonyl-CoA => 6-Methylsalicylate + H2O + NADP + 4 CoA + 3 CO2 in the cytosol. Acyl-Coa:Malonyl-Coa C-Acyltransferase (Decarboxylating, Oxoacyl-Reducing, Thioester-Hydrolysing And Cyclizing) (EC 2.3.1.165), encoded by now:GBF35_46480 or actw:F7P10_30285.

enterobacterial common antigen biosynthesis
- UDP-N-acetylglucosamine + Undecaprenylphosphate <=> Undecaprenyl diphospho N-acetyl-glucosamine + UMP in the cytosol. Udp-N-Acetyl-D-Glucosamine:Undecaprenyl-Phosphate N-Acetyl-D-Glucosamine Phosphotransferase (EC 2.7.8.33), encoded by mkn:MKAN_06375 or gur:Gura_3046.

methanol oxidation to carbon dioxide
- (1S,2R,3R,4S,5S,6R)-2,3,4,5,6-pentahydroxycyclohexyl 2-{[N-acetyl-S-(hydroxymethyl)-L-cysteinyl]amino}-2-deoxy-alpha-D-glucopyranoside + NAD <=> S-Formylmycothiol + NADH + H+ in the cytosol. S-(Hydroxymethyl)Mycothiol:Nad+ Oxidoreductase (EC 1.1.1.306), encoded by bfa:Bfae_21860 or mmm:W7S_10175.

flaviolin dimer and mompain biosynthesis
- 2 Flaviolin + NADPH + O2 + H+ => 3,8'-Biflaviolin + 2 H2O + NADP in the cytosol. flaviolin,NADPH:oxygen oxidoreductase (EC 1.14.21.7), encoded by sve:SVEN_0292.
- 2 Flaviolin + NADPH + O2 + H+ => 3,3'-Biflaviolin + 2 H2O + NADP in the cytosol. flaviolin,NADPH:oxygen oxidoreductase (EC 1.14.21.7), encoded by sve:SVEN_0292.

citrate lyase activation
- ATP + Dephospho-CoA <=> 2'-(5''-triphosphoribosyl)-3'-dephospho-CoA + Adenine in the cytosol. Atp:3'-Dephospho-Coa 5-Triphosphoribosyltransferase (EC 2.4.2.52, 2.7.8.25), encoded by auh:AWM75_07060.

mycinamicin biosynthesis
- Mycinamicin III + S-Adenosyl-L-methionine <=> Mycinamicin IV + S-Adenosyl-homocysteine + H+ in the cytosol. S-Adenosyl-L-Methionine:Mycinamicin Iii 3''-O-Methyltransferase (EC 2.1.1.237), encoded by ag:BAA03670.

S-methyl-5'-thioadenosine degradation III
- H2O + H+ + 5-Methylthioadenosine <=> 5'-Deoxy-5'-methylthioinosine + NH3 in the cytosol. S-Methyl-5'-Thioadenosine Amidohydrolase (EC 3.5.4.31), encoded by hra:EI982_13765.

rebeccamycin biosynthesis
- 1,11-dichloro-12-(beta-D-glucopyranosyl)-12,13-dihydro-5H-indolo[2,3-a]pyrrolo[3,4-c]carbazole-5,7(6H)-dione + H2O <=> Dichloroarcyriaflavin A + beta-D-Glucose in the cytosol. 4'-demethylrebeccamycin D-glucose-lyase (EC 4.3.3.5), encoded by ag:BAC10673.

Tropane, piperidine and pyridine alkaloid biosynthesis
- (E)-Cinnamoyl-CoA + PLCT <=> (R)-Phenyllactyl-CoA + H+ + (E)-Cinnamate in the cytosol. (E)-cinnamoyl-CoA:(R)-phenyllactate CoA-transferase (EC 2.8.3.17), encoded by pcol:F1325_16665 or cbo:CBO3292 or cbl:CLK_2708 or cld:CLSPO_c34120.

4-hydroxyphenylacetate degradation
- 4-Hydroxy-2-ketopimelate <=> Pyruvate + 4-Oxobutanoate in the cytosol. 4-Hydroxy-2-Oxo-Heptandioate Succinate Semialdehyde-Lyase (Pyruvate-Forming) (EC 4.1.2.-, 4.1.2.52), encoded by mmm:W7S_09090 or mmae:MMARE11_03640.

acetyl-CoA fermentation to butanoate II
- 3-Hydroxybutanoyl-CoA + NADP <=> NADPH + H+ + Acetoacetyl-CoA in the cytosol. (S)-3-Hydroxybutanoyl-CoA:NADP+ oxidoreductase (EC 1.1.1.157, 1.1.1.36), encoded by mfj:MFLOJ_27850 or mul:MUL_2558.

sulfide oxidation III (persulfide dioxygenase)
- S-Sulfanylglutathione + H2O + O2 => GSH + H+ + Sulfite in the cytosol. S-sulfanylglutathione:oxygen oxidoreductase (EC 1.13.11.18), encoded by hyn:F9K07_05350.

Biosynthesis of vancomycin group antibiotics
- dTDP-3-amino-2,3,6-trideoxy-D-threo-hexopyranos-4-ulose + S-Adenosyl-L-methionine => dTDP-3-amino-2,3,6-trideoxy-C-methyl-D-erythro-hexopyranos-4-ulose + S-Adenosyl-homocysteine + H+ in the cytosol. rxn04476, encoded by ahm:TL08_05820.

Lipoic acid metabolism
- Apoprotein + Octanoyl-ACP <=> Protein N6-(octanoyl)lysine + H+ + ACP in the cytosol. octanoyl-[acp]:protein N6-octanoyltransferase (EC 2.3.1.181), encoded by mfj:MFLOJ_00990.

nylon-6 oligomer degradation
- N-(6-Aminohexanoyl)-6-aminohexanoate + H2O <=> 2 Epsilcapramine in the cytosol. N-(6-Aminohexanoyl)-6-aminohexanoate amidohydrolase (EC 3.5.1.46), encoded by ag:BAA05087.

L-lysine biosynthesis I
- Pyruvate + L-Aspartate4-semialdehyde => Dihydrodipicolinate + 2 H2O + H+ in the cytosol. L-Aspartate-4-Semialdehyde Hydro-Lyase (Adding Pyruvate And Cyclizing) (EC 4.2.1.52), no gene assigned.

superpathway of phospholipid biosynthesis I (bacteria)
- Glycerol-3-phosphate + strcoa <=> CoA + 1-octadecanoyl-sn-glycerol 3-phosphate in the cytosol. Acyl-Coa:Sn-Glycerol-3-Phosphate 1-O-Acyltransferase (EC 2.3.1.15), no gene assigned.

type IV lipoteichoic acid biosynthesis (S. pneumoniae)
- Choline [extracellular] <=> Choline [cytosol]. choline transport via diffusion (extracellular to periplasm), no gene assigned.

iron reduction and absorption
- 2 Fe2+ [extracellular] <=> 2 Fe2+ [cytosol]. RXN-9458.ce, no gene assigned.